6-hydroxymethyl-dihydropterin diphosphate biosynthesis II (Methanocaldococcus) in Mitsuokella multacida
Subsystem of 52226.0 (lanl/friendlyNets), a genome-scale metabolic model of Mitsuokella multacida. It holds 3 reactions.
The model file names no subsystems; reactions are grouped by the subsystem or pathway that their identifiers have in BiGG, VMH, KEGG or MetaCyc, so a group may be only a fragment of its pathway.

1. GTP cyclohydrolase IV, EC 3.5.4.39
   H2O + GTP -> PPi + Formate + 2 H+ + (4R)-4-[(S)-(2-amino-4-oxo-3,4,7,8-tetrahydropteridin-6-yl)(hydroxy)methyl]-1,3,2-dioxaphospholan-2-olate 2-oxide  (cytosol)

2. 7,8-dihydroneopterin 2',3'-cyclic phosphate 2'-phosphodiesterase
   (4R)-4-[(S)-(2-amino-4-oxo-3,4,7,8-tetrahydropteridin-6-yl)(hydroxy)methyl]-1,3,2-dioxaphospholan-2-olate 2-oxide + H2O -> (1S,2R)-1-(2-amino-4-oxo-3,4,7,8-tetrahydropteridin-6-yl)-1,3-dihydroxypropan-2-yl phosphate + H+  (cytosol)

3. RXN-12358, EC 3.6.1.-
   H2O + (1S,2R)-1-(2-amino-4-oxo-3,4,7,8-tetrahydropteridin-6-yl)-1,3-dihydroxypropan-2-yl phosphate -> Phosphate + Dihydroneopterin  (cytosol)